One subsystem of LPlantarum (Anna-cell/mimeco), a genome-scale metabolic model of an organism or community that the file does not name: 10 reactions and 4 genes.

1. S-Adenosyl-L-homocysteine homocysteinylribohydrolase, EC 3.2.2.9
   H2O + S-Adenosyl-homocysteine <-> Adenine + S-Ribosylhomocysteine  (cytosol)
   Genes: WP_003640845.1
   KEGG R00194; MetaNetX MNXR95625

2. Methylthioadenosine methylthioribohydrolase, EC 3.2.2.9, 3.2.2.16
   H2O + 5-Methylthioadenosine <-> Adenine + 5-Methylthio-D-ribose  (cytosol)
   Genes: WP_003640845.1
   KEGG R01401; MetaNetX MNXR101744

3. 5'-deoxyadenosine nuclosidase, EC 3.2.2.9
   H2O + 5'-Deoxyadenosine <-> Adenine + 5'-deoxyribose  (cytosol)
   Genes: WP_003640845.1
   MetaNetX MNXR95069

4. 5'-deoxyadenosine nuclosidase, EC 3.2.2.9
   H2O + 5'-Deoxyadenosine <-> Adenine + 5-Deoxy-D-ribose  (cytosol)
   Genes: WP_003640845.1
   MetaNetX MNXR95069

5. S-(5-deoxy-D-ribos-5-yl)-L-homocysteine homocysteine-lyase, EC 4.4.1.21, 3.13.1.2
   H2O + S-Ribosylhomocysteine <-> Homocysteine + D-Ribose  (cytosol)
   Genes: WP_003641031.1

6. 5-Methyltetrahydropteroyltri-L-glutamate:L-homocysteine S-methyltransferase, EC 2.1.1.14
   Homocysteine + 5-Methyltetrahydropteroyltri-L-glutamate -> L-Methionine + Tetrahydropteroyltri-L-glutamate  (cytosol)
   Genes: WP_013355448.1
   KEGG R04405; MetaNetX MNXR101555

7. ATP:L-methionine S-adenosyltransferase, EC 2.5.1.6, 2.4.2.13
   H2O + ATP + L-Methionine -> PPi + Phosphate + H+ + S-Adenosyl-L-methionine  (cytosol)
   Genes: WP_003644222.1
   KEGG R00177; MetaNetX MNXR101407

8. 5-methyltetrahydropteroyltri-L-glutamate:L-selenohomocysteine Se-methyltransferase, EC 2.1.1.14
   5-Methyltetrahydropteroyltri-L-glutamate + Selenohomocysteine <-> Tetrahydropteroyltri-L-glutamate + Selenomethionine  (cytosol)
   Genes: WP_013355448.1

9. ATP:L-selenomethione S-adenosyltransferase, EC 2.5.1.6, 2.4.2.13
   H2O + ATP + Selenomethionine -> PPi + Phosphate + H+ + Se-Adenosylselenomethionine  (cytosol)
   Genes: WP_003644222.1
   KEGG R04771; MetaNetX MNXR104321

10. S-ribosylhomocysteine lyase, EC 4.4.1.21, 3.13.1.2
   S-Ribosylhomocysteine <-> Homocysteine + 4-5-dihydroxy-2-3-pentanedione  (cytosol)
   Genes: WP_003641031.1
   KEGG R01291; MetaNetX MNXR104026

Genes: WP_003644222.1, WP_003640845.1, WP_003641031.1, WP_013355448.1

Subsystem: PWY-6151-GS